One subsystem of Lactobacillus aviarius strain UMNLAv9 (Tjmoutinho/Lactobacillus), a genome-scale metabolic model of Ligilactobacillus aviarius: 7 reactions and 6 genes.
The model file names no subsystems; reactions are grouped by the subsystem or pathway that their identifiers have in BiGG, VMH, KEGG or MetaCyc, so a group may be only a fragment of its pathway.

- Phosphate + TRHL <=> D-Glucose + beta-D-Glucose 1-phosphate in the cytosol. alpha,alpha-Trehalose:orthophosphate beta-D-glucosyltransferase (EC 2.4.1.64), encoded by 1606__SBML_DOT3SBML_DOT__peg_._138.
- Phosphate + Maltose <=> D-Glucose + beta-D-Glucose 1-phosphate in the cytosol. Maltose:phosphate 1-beta-D-glucosyltransferase (EC 2.4.1.8), encoded by 1606__SBML_DOT3SBML_DOT__peg_._138.
- H2O + Trehalose 6-phosphate <=> D-Glucose + D-glucose-6-phosphate in the cytosol. alpha,alpha-Trehalose-6-phosphate phosphoglucohydrolase (EC 3.2.1.122, 3.2.1.93), encoded by 1606__SBML_DOT3SBML_DOT__peg_._36.
- H2O + TRHL <=> 2 D-Glucose in the cytosol. alpha,alpha-Trehalose glucohydrolase (EC 3.2.1.28), encoded by 1606__SBML_DOT3SBML_DOT__peg_._1093.
- beta-D-Glucose 1-phosphate <=> beta-D-Glucose 6-phosphate in the cytosol. beta-D-Glucose 1-phosphate 1,6-phosphomutase (EC 5.4.2.6), encoded by 1606__SBML_DOT3SBML_DOT__peg_._139 or 1606__SBML_DOT3SBML_DOT__peg_._139.
- Phosphate + Sucrose <=> D-Fructose + Glucose-1-phosphate in the cytosol. sucrose:phosphate alpha-D-glucosyltransferase (EC 2.4.1.7), encoded by 1606__SBML_DOT3SBML_DOT__peg_._679.
- H+ + Glucose-1-phosphate + 1,3-Bisphospho-D-glycerate <=> 3-Phosphoglycerate + alpha-D-glucose-1,6-biphosphate in the cytosol. 3-phospho-D-glyceroyl-phosphate:alpha-D-glucose-1-phosphate 6-phosphotransferase (EC 2.7.1.106), encoded by 1606__SBML_DOT3SBML_DOT__peg_._1442.

Genes: 1606__SBML_DOT3SBML_DOT__peg_._138, 1606__SBML_DOT3SBML_DOT__peg_._1442, 1606__SBML_DOT3SBML_DOT__peg_._139, 1606__SBML_DOT3SBML_DOT__peg_._36, 1606__SBML_DOT3SBML_DOT__peg_._1093, 1606__SBML_DOT3SBML_DOT__peg_._679

Subsystem: Starch and sucrose metabolism